Nicotinate and nicotinamide metabolism in Bacteroides fluxus (metagenomic species pangenome msp_0336)
Subsystem of Gut microbiome atlas model msp_0336, a genome-scale metabolic model of Bacteroides fluxus (metagenomic species pangenome msp_0336). It holds 16 reactions.
The model file names no subsystems; reactions are grouped by the subsystem or pathway that their identifiers have in BiGG, VMH, KEGG or MetaCyc, so a group may be only a fragment of its pathway.

1. NAD+ phosphohydrolase (rxn00076), EC 3.6.1.22, 3.6.1.9
   H2O + NAD → AMP + Nicotinamide ribonucleotide  (cytosol)

2. ATP:nicotinamide-nucleotide adenylyltransferase (rxn00105), EC 2.7.7.1, 2.7.7.18
   ATP + Nicotinamide ribonucleotide ⇌ NAD + PPi  (cytosol)

3. Nicotinamide-D-ribonucleotide amidohydrolase (rxn01669), EC 3.5.1.42
   H2O + Nicotinamide ribonucleotide → NH3 + Nicotinate ribonucleotide  (cytosol)

4. Nicotinate D-ribonucleotide:pyrophosphate phosphoribosyltransferase (rxn01265), EC 2.4.2.11
   PPi + Nicotinate ribonucleotide ⇌ H+ + PRPP + Niacin  (cytosol)

5. Nicotinate-nucleotide:pyrophosphate phosphoribosyltransferase (rxn02402), EC 2.4.2.19
   CO2 + PPi + Nicotinate ribonucleotide ⇌ 2 H+ + PRPP + Quinolinate  (cytosol)

6. Nicotinate D-ribonucleoside:orthophosphate ribosyltransferase (rxn01647), EC 2.4.2.1
   Phosphate + Nicotinate D-ribonucleoside ⇌ Niacin + Ribose 1-phosphate  (cytosol)

7. N-Ribosylnicotinamide:orthophosphate ribosyltransferase (rxn01646), EC 2.4.2.1
   Phosphate + N-Ribosylnicotinamide ⇌ Nicotinamide + Ribose 1-phosphate  (cytosol)

8. Nicotinamide amidohydrolase (rxn00938), EC 3.5.1.19
   H2O + Nicotinamide → NH3 + Niacin  (cytosol)

9. ATP:nicotinamide-nucleotide adenylyltransferase (rxn02155), EC 2.7.7.1, 2.7.7.18
   ATP + Nicotinate ribonucleotide ⇌ PPi + Deamido-NAD  (cytosol)

10. Deamido-NAD+:L-glutamine amido-ligase (AMP-forming) (rxn00190), EC 6.3.5.1
   H2O + ATP + L-Glutamine + Deamido-NAD → NAD + PPi + AMP + L-Glutamate  (cytosol)

11. Deamino-NAD+ nucleotidohydrolase (rxn02154), EC 3.6.1.9, 3.6.1.22
   H2O + Deamido-NAD → AMP + Nicotinate ribonucleotide  (cytosol)

12. Nicotinate D-ribonucleotide phosphohydrolase (rxn02400), EC 3.1.3.5
   H2O + Nicotinate ribonucleotide → Phosphate + H+ + Nicotinate D-ribonucleoside  (cytosol)

13. Nicotinamide ribonucleotide phosphohydrolase (rxn01670), EC 3.1.3.5
   H2O + Nicotinamide ribonucleotide → Phosphate + H+ + N-Ribosylnicotinamide  (cytosol)

14. ATP:NAD+ 2'-phosphotransferase (rxn00077), EC 2.7.1.23
   ATP + NAD → NADP + ADP  (cytosol)

15. L-aspartate oxidase (rxn00338), EC 1.4.3.16
   O2 + L-Aspartate → H2O2 + H+ + Iminoaspartate  (cytosol)

16. quinolinate synthase (rxn02988), EC 2.5.1.72
   Glycerone-phosphate + Iminoaspartate → 2 H2O + Phosphate + H+ + Quinolinate  (cytosol)